# Metabolic pathways - Limimaricola variabilis (part 7 of 9)
KEGG pathway lvr01100
Organism: Limimaricola variabilis (Prokaryotes > Bacteria > Alphaproteobacteria > Limimaricola)
The steps and any description are KEGG's general ones. This genome's genes are matched to them by orthology.

Further reactions:
* L-Threonine <=> L-2-Amino-3-oxobutanoic acid. L-Threonine + NAD+ <=> L-2-Amino-3-oxobutanoic acid + NADH + H+ (R01465, EC 1.1.1.103). Catalysed by threonine 3-dehydrogenase: tdh (T8T21_19250).
* L-Aspartate <=> D-Aspartate (R00491, EC 5.1.1.13). Catalysed by aspartate racemase: T8T21_06605.
* Pyruvate <=> (S)-Lactate. (S)-Lactate + 2 Ferricytochrome c <=> Pyruvate + 2 Ferrocytochrome c + 2 H+ (R00196, EC 1.1.2.3). Catalysed by L-lactate dehydrogenase (cytochrome): T8T21_00175.
* Acetate <=> Acetyl-CoA. ATP + Acetate + CoA <=> ADP + Acetyl-CoA + Orthophosphate (R00229, EC 6.2.1.13). Catalysed by acetate---CoA ligase (ADP-forming): T8T21_18035.
* Acetate <=> Acetyl adenylate. ATP + Acetate <=> Diphosphate + Acetyl adenylate (R00316, EC 6.2.1.1). Catalysed by acetyl-CoA synthetase: acs.
* Acetyl adenylate <=> Acetyl-CoA. Acetyl adenylate + CoA <=> AMP + Acetyl-CoA (R00236, EC 6.2.1.1). Catalysed by acetyl-CoA synthetase: acs.
* Acetaldehyde <=> Acetate. Acetaldehyde + NAD+ + H2O <=> Acetate + NADH + H+ (R00710, EC 1.2.1.3). Catalysed by aldehyde dehydrogenase (NAD+): T8T21_02615, T8T21_12220, T8T21_14180.
* Acetaldehyde <=> Acetate. Acetaldehyde + NADP+ + H2O <=> Acetate + NADPH + H+ (R00711, EC 1.2.1.-). Catalysed by aldehyde dehydrogenase: adh (T8T21_02385).
* alpha-D-Ribose 1,2-cyclic phosphate 5-phosphate <=> D-Ribose 1,5-bisphosphate. alpha-D-Ribose 1,2-cyclic phosphate 5-phosphate + H2O <=> D-Ribose 1,5-bisphosphate (R10205, EC 3.1.4.55). Catalysed by phosphoribosyl 1,2-cyclic phosphate phosphodiesterase: T8T21_07350.
* Pyruvate <=> Acetyl-CoA. Pyruvate + CoA + NAD+ <=> Acetyl-CoA + CO2 + NADH + H+ (R00209, EC 1.2.1.104). Catalysed by pyruvate dehydrogenase E1 component subunit alpha: pdhA (T8T21_02895); pyruvate dehydrogenase E1 component subunit beta: T8T21_02890; dihydrolipoyl dehydrogenase: lpdA; pyruvate dehydrogenase E2 component (dihydrolipoyllysine-residue acetyltransferase): T8T21_02885.
* Pyruvate <=> L-Cysteine. L-Cysteine + H2O <=> Hydrogen sulfide + Pyruvate + Ammonia (R00782, EC 4.4.1.13). Catalysed by cysteine-S-conjugate beta-lyase: T8T21_12085.
* L-Cystine <=> Thiocysteine. L-Cystine + H2O <=> Pyruvate + Ammonia + Thiocysteine (R02408, EC 4.4.1.13). Catalysed by cysteine-S-conjugate beta-lyase: T8T21_12085.
* L-Cysteate <=> 3-Sulfopyruvate. L-Cysteate + 2-Oxoglutarate <=> 3-Sulfopyruvate + L-Glutamate (R02433, EC 2.6.1.1). Catalysed by aspartate aminotransferase: T8T21_07710; aspartate aminotransferase: T8T21_06905.
* Pyruvate <=> D-Alanine. D-Alanine + 2-Oxoglutarate <=> Pyruvate + D-Glutamate (R01148, EC 2.6.1.21). Catalysed by D-alanine transaminase: T8T21_13190.
* D-Alanine <=> D-Alanyl-D-alanine. ATP + 2 D-Alanine <=> ADP + Orthophosphate + D-Alanyl-D-alanine (R01150, EC 6.3.2.4). Catalysed by D-alanine-D-alanine ligase: T8T21_06660.
* Pyruvate <=> D-Alanine. D-Amino acid + Pyruvate <=> 2-Oxo acid + D-Alanine (R01344, EC 2.6.1.21). Catalysed by D-alanine transaminase: T8T21_13190.
* Pyruvate <=> Mercaptopyruvate. Mercaptopyruvate + Thioredoxin <=> Hydrogen sulfide + Pyruvate + Thioredoxin disulfide (R03105, EC 2.8.1.2). Catalysed by thiosulfate/3-mercaptopyruvate sulfurtransferase: sseA (T8T21_10260), T8T21_14745.
* 3-Sulfinylpyruvate <=> 3-Sulfino-L-alanine. 3-Sulfino-L-alanine + 2-Oxoglutarate <=> 3-Sulfinylpyruvate + L-Glutamate (R02619, EC 2.6.1.1). Catalysed by aspartate aminotransferase: T8T21_07710; aspartate aminotransferase: T8T21_06905.
* L-Cysteine + [Enzyme]-cysteine <=> [Enzyme]-S-sulfanylcysteine. [Enzyme]-cysteine + L-Cysteine <=> [Enzyme]-S-sulfanylcysteine + L-Alanine (R07460, EC 2.8.1.7). Catalysed by cysteine desulfurase: T8T21_03365.
* Sulfoacetaldehyde <=> Acetyl phosphate. Sulfoacetaldehyde + Orthophosphate <=> Acetyl phosphate + Sulfite (R05651, EC 2.3.3.15). Catalysed by sulfoacetaldehyde acetyltransferase: xsc (T8T21_16460).
* Taurine <=> Sulfoacetaldehyde. Taurine + H2O + 2 Ferricytochrome c <=> Sulfoacetaldehyde + Ammonia + 2 Ferrocytochrome c + 2 H+ (R01685, EC 1.4.2.-). Catalysed by taurine dehydrogenase small subunit: T8T21_16450; taurine dehydrogenase large subunit: T8T21_16455.
* Mercaptopyruvate <=> L-Cysteine. L-Cysteine + 2-Oxoglutarate <=> Mercaptopyruvate + Glutamate (R00896, EC 2.6.1.1). Catalysed by aspartate aminotransferase: T8T21_07710; aspartate aminotransferase: T8T21_06905.
* Phosphoenolpyruvate <=> Pyruvate. Nucleoside triphosphate + Pyruvate <=> NDP + Phosphoenolpyruvate (R02320, EC 2.7.1.40). Catalysed by pyruvate kinase: pyk.
* Phosphoenolpyruvate <=> Enolpyruvoyl-2-diphospho-5'-guanosine. Phosphoenolpyruvate + GTP <=> Enolpyruvoyl-2-diphospho-5'-guanosine + Diphosphate (R12646, EC 2.7.7.105). Catalysed by 2-phospho-L-lactate/phosphoenolpyruvate guanylyltransferase: cofC.
* Enolpyruvoyl-2-diphospho-5'-guanosine <=> Dehydro coenzyme F420-0. Enolpyruvoyl-2-diphospho-5'-guanosine + 7,8-Didemethyl-8-hydroxy-5-deazariboflavin <=> GMP + Dehydro coenzyme F420-0 (R12648, EC 2.7.8.28). Catalysed by LPPG:FO 2-phospho-L-lactate transferase: cofD.
* Oxaloacetate <=> L-Aspartate. L-Aspartate + H2O + Oxygen <=> Oxaloacetate + Ammonia + Hydrogen peroxide (R00357, EC 1.4.3.16). Catalysed by L-aspartate oxidase: T8T21_00460.
* Glycine + Glyoxylate <=> D-erythro-3-Hydroxyaspartate. D-erythro-3-Hydroxyaspartate <=> Glycine + Glyoxylate (R09718, EC 4.1.3.41). Catalysed by 3-hydroxy-D-aspartate aldolase: T8T21_18630.
* 2-Oxoglutarate <=> Succinyl-CoA. 2-Oxoglutarate + CoA + NAD+ <=> Succinyl-CoA + CO2 + NADH + H+ (R08549, EC 1.2.1.105). Catalysed by 2-oxoglutarate dehydrogenase E1 component: T8T21_09475; dihydrolipoyl dehydrogenase: lpdA; 2-oxoglutarate dehydrogenase E2 component (dihydrolipoamide succinyltransferase): odhB.
* D-Glutamate <=> D-Glutamine. D-Glutamine + H2O <=> D-Glutamate + Ammonia (R01579, EC 3.5.1.2). Catalysed by glutaminase: T8T21_03265; phosphoribosylformylglycinamidine synthase subunit PurQ / glutaminase: purQ.
* (3S)-Citramalyl-CoA <=> (S)-2-Methylmalate. Succinyl-CoA + (S)-2-Methylmalate <=> Succinate + (3S)-Citramalyl-CoA (R03154, EC 2.8.3.22). Catalysed by itaconate CoA-transferase: T8T21_02650, T8T21_18000.
* 2-Hydroxy-6-oxoocta-2,4,7-trienoate <=> 3-Vinylcatechol. 3-Vinylcatechol + Oxygen <=> 2-Hydroxy-6-oxoocta-2,4,7-trienoate (R05404, EC 1.13.11.2). Catalysed by catechol 2,3-dioxygenase: T8T21_18680.
* 2-Methylpropanoyl-CoA <=> 2-Methylprop-2-enoyl-CoA. 2-Methylpropanoyl-CoA + Acceptor <=> 2-Methylprop-2-enoyl-CoA + Reduced acceptor (R02661, EC 1.3.8.7). Catalysed by acyl-CoA dehydrogenase: T8T21_01595, T8T21_02565, T8T21_17995.
* 2-Methylprop-2-enoyl-CoA <=> (S)-3-Hydroxyisobutyryl-CoA. 2-Methylprop-2-enoyl-CoA + H2O <=> (S)-3-Hydroxyisobutyryl-CoA (R04224, EC 4.2.1.17). Catalysed by 3-hydroxyacyl-CoA dehydrogenase / enoyl-CoA hydratase / 3-hydroxybutyryl-CoA epimerase: T8T21_00090.
* (S)-Methylmalonate semialdehyde <=> Propanoyl-CoA. (S)-Methylmalonate semialdehyde + CoA + NAD+ <=> Propanoyl-CoA + CO2 + NADH + H+ (R00935, EC 1.2.1.27). Catalysed by malonate-semialdehyde dehydrogenase (acetylating) / methylmalonate-semialdehyde dehydrogenase: T8T21_01095.
* (S)-Methylmalonate semialdehyde <=> Methylmalonate. (S)-Methylmalonate semialdehyde + NAD+ + H2O <=> Methylmalonate + NADH + H+ (R03869, EC 1.2.1.3). Catalysed by aldehyde dehydrogenase (NAD+): T8T21_02615, T8T21_12220, T8T21_14180.
* (S)-Methylmalonate semialdehyde <=> L-3-Aminoisobutanoate. L-Alanine + (S)-Methylmalonate semialdehyde <=> Pyruvate + L-3-Aminoisobutanoate (R04187, EC 2.6.1.18). Catalysed by beta-alanine--pyruvate transaminase: T8T21_15025, T8T21_15470.
* D-Phenylalanine <=> Phenylpyruvate. D-Phenylalanine + H2O + Quinone <=> Phenylpyruvate + Ammonia + Hydroquinone (R01374, EC 1.4.5.1). Catalysed by D-amino-acid dehydrogenase: T8T21_10080.
* Phenylpyruvate <=> 2-Hydroxyphenylacetate. Phenylpyruvate + Oxygen <=> 2-Hydroxyphenylacetate + CO2 (R01372, EC 1.13.11.27). Catalysed by 4-hydroxyphenylpyruvate dioxygenase: hppD.
* D-Phenylalanine <=> Phenylpyruvate. D-Phenylalanine + 2-Oxoglutarate <=> Phenylpyruvate + D-Glutamate (R01582, EC 2.6.1.21). Catalysed by D-alanine transaminase: T8T21_13190.
* 3-Fumarylpyruvate <=> Fumarate + Pyruvate. 3-Fumarylpyruvate + H2O <=> Fumarate + Pyruvate (R01085, EC 3.7.1.20). Catalysed by fumarylpyruvate hydrolase: T8T21_13445.
* L-Phenylalanine <=> N-Acetyl-L-phenylalanine. Acetyl-CoA + L-Phenylalanine <=> CoA + N-Acetyl-L-phenylalanine (R00693, EC 2.3.1.53). Catalysed by L-phenylalanine/L-methionine N-acetyltransferase: T8T21_01465.
* Mandelonitrile <=> Prunasin. Prunasin + H2O <=> Mandelonitrile + D-Glucose (R02558, EC 3.2.1.21). Catalysed by beta-glucosidase: T8T21_02515, T8T21_05045.
* Prunasin <=> Amygdalin. Prunasin + D-Glucose <=> Amygdalin + H2O (R02985, EC 3.2.1.21). Catalysed by beta-glucosidase: T8T21_02515, T8T21_05045.
* Quercetin <=> Isoquercitrin. Isoquercitrin + H2O <=> Quercetin + beta-D-Glucose (R13065, EC 3.2.1.21). Catalysed by beta-glucosidase: T8T21_02515, T8T21_05045.
* Itaconate <=> Itaconyl-CoA. ATP + Itaconate + CoA <=> ADP + Orthophosphate + Itaconyl-CoA (R02404, EC 6.2.1.5). Catalysed by succinyl-CoA synthetase alpha subunit: sucD; succinyl-CoA synthetase beta subunit: sucC.
* Itaconate <=> Itaconyl-CoA. Succinyl-CoA + Itaconate <=> Succinate + Itaconyl-CoA (R02407, EC 2.8.3.-). Catalysed by itaconate CoA-transferase: T8T21_02650, T8T21_18000.
* 2-Deoxy-5-keto-D-gluconic acid 6-phosphate <=> 2-Deoxy-5-keto-D-gluconic acid. 2-Deoxy-5-keto-D-gluconic acid + ATP <=> 2-Deoxy-5-keto-D-gluconic acid 6-phosphate + ADP (R05661, EC 2.7.1.92). Catalysed by 5-dehydro-2-deoxygluconokinase: iolC (T8T21_16300).
* GTP <=> GMP. GTP + H2O <=> GMP + Diphosphate (R00426, EC 3.6.1.9). Catalysed by nucleoside triphosphate diphosphatase: mazG.
* GTP <=> Guanosine 3'-diphosphate 5'-triphosphate. ATP + GTP <=> AMP + Guanosine 3'-diphosphate 5'-triphosphate (R00429, EC 2.7.6.5). Catalysed by GTP diphosphokinase / guanosine-3',5'-bis(diphosphate) 3'-diphosphatase: T8T21_11930.
* Guanosine 3'-diphosphate 5'-triphosphate <=> Guanosine 3',5'-bis(diphosphate). Guanosine 3'-diphosphate 5'-triphosphate + H2O <=> Guanosine 3',5'-bis(diphosphate) + Orthophosphate (R03409, EC 3.6.1.11, 3.6.1.40). Catalysed by exopolyphosphatase / guanosine-5'-triphosphate,3'-diphosphate pyrophosphatase: T8T21_05010, T8T21_07790.
* Guanosine 3',5'-bis(diphosphate) <=> GDP. Guanosine 3',5'-bis(diphosphate) + H2O <=> GDP + Diphosphate (R00336, EC 3.1.7.2). Catalysed by GTP diphosphokinase / guanosine-3',5'-bis(diphosphate) 3'-diphosphatase: T8T21_11930.
* GDP <=> GTP. GTP + Pyruvate <=> GDP + Phosphoenolpyruvate (R00430, EC 2.7.1.40). Catalysed by pyruvate kinase: pyk.
* Guanine <=> GMP. GMP + Diphosphate <=> Guanine + 5-Phospho-alpha-D-ribose 1-diphosphate (R01229, EC 2.4.2.22). Catalysed by xanthine phosphoribosyltransferase: gpt (T8T21_01310).
* Xanthine <=> Xanthosine 5'-phosphate. Xanthosine 5'-phosphate + Diphosphate <=> Xanthine + 5-Phospho-alpha-D-ribose 1-diphosphate (R02142, EC 2.4.2.22). Catalysed by xanthine phosphoribosyltransferase: gpt.
* Xanthosine 5'-phosphate <=> Xanthosine. Xanthosine 5'-phosphate + H2O <=> Xanthosine + Orthophosphate (R02719, EC 3.1.3.5). Catalysed by 5'/3'-nucleotidase: surE; 5'-nucleotidase / UDP-sugar diphosphatase: T8T21_00155.
* Xanthosine <=> Xanthine. Xanthosine + Orthophosphate <=> Xanthine + alpha-D-Ribose 1-phosphate (R02297, EC 2.4.2.1). Catalysed by purine-nucleoside phosphorylase: T8T21_09360; purine-nucleoside phosphorylase: deoD.
* dGTP <=> dGMP. dGTP + H2O <=> dGMP + Diphosphate (R01855, EC 3.6.1.-). Catalysed by XTP/dITP diphosphohydrolase: rdgB (T8T21_11280).
* dGTP <=> Deoxyguanosine. dGTP + H2O <=> Deoxyguanosine + Triphosphate (R01856, EC 3.1.5.1). Catalysed by dGTPase: T8T21_03065.
* Deoxyguanosine <=> dGMP. dGMP + H2O <=> Deoxyguanosine + Orthophosphate (R01968, EC 3.1.3.5, 3.1.3.89). Catalysed by 5'/3'-nucleotidase: surE; 5'-nucleotidase: T8T21_11080; 5'-nucleotidase / UDP-sugar diphosphatase: T8T21_00155.
* Deoxyguanosine <=> Guanine. Deoxyguanosine + Orthophosphate <=> Guanine + 2-Deoxy-D-ribose 1-phosphate (R01969, EC 2.4.2.1). Catalysed by purine-nucleoside phosphorylase: T8T21_09360; purine-nucleoside phosphorylase: deoD.
* Tetrahydrofolate <=> 10-Formyltetrahydrofolate. 10-Formyltetrahydrofolate + H2O <=> Formate + Tetrahydrofolate (R00944, EC 3.5.1.10). Catalysed by formyltetrahydrofolate deformylase: purU (T8T21_18500).
* Folinic acid <=> 5,10-Methenyltetrahydrofolate. ATP + Folinic acid + H+ <=> ADP + Orthophosphate + 5,10-Methenyltetrahydrofolate (R02301, EC 6.3.3.2). Catalysed by 5-formyltetrahydrofolate cyclo-ligase: T8T21_06765, T8T21_18115, T8T21_18235.
* Tetrahydrofolate <=> 10-Formyltetrahydrofolate. L-Methionyl-tRNA + 10-Formyltetrahydrofolate <=> Tetrahydrofolate + N-Formylmethionyl-tRNA (R03940, EC 2.1.2.9). Catalysed by methionyl-tRNA formyltransferase: fmt (T8T21_12105).
* Tetrahydrofolate <=> 5,10-Methenyltetrahydrofolate. 5'-Phosphoribosylglycinamide + 5,10-Methenyltetrahydrofolate + H2O <=> 5'-Phosphoribosyl-N-formylglycinamide + Tetrahydrofolate (R04326, EC 2.1.2.2). Catalysed by phosphoribosylglycinamide formyltransferase 1: purN.
* L-Methionine <=> Methanethiol. O-Acetyl-L-homoserine + Methanethiol <=> L-Methionine + Acetate (R00651, EC 2.5.1.49). Catalysed by O-acetylhomoserine (thiol)-lyase: T8T21_14795.
* Thiosulfate <=> Sulfite. Thiosulfate + Cyanide ion <=> Sulfite + Thiocyanate (R01931, EC 2.8.1.1). Catalysed by thiosulfate/3-mercaptopyruvate sulfurtransferase: sseA, T8T21_14745.
* AMP <=> Adenine. AMP + H2O <=> Adenine + D-Ribose 5-phosphate (R00182, EC 3.2.2.4). Catalysed by AMP nucleosidase: T8T21_10650.
* Adenosine <=> Adenine. Adenosine + Orthophosphate <=> Adenine + alpha-D-Ribose 1-phosphate (R01561, EC 2.4.2.1). Catalysed by purine-nucleoside phosphorylase: T8T21_09360; purine-nucleoside phosphorylase: deoD; purine-nucleoside/S-methyl-5'-thioadenosine phosphorylase / adenosine deaminase: pgeF.
* AMP <=> Adenine. AMP + Diphosphate <=> Adenine + 5-Phospho-alpha-D-ribose 1-diphosphate (R00190, EC 2.4.2.7). Catalysed by adenine phosphoribosyltransferase: T8T21_07000.
* ATP <=> AMP. ATP + H2O <=> AMP + Diphosphate (R00087, EC 3.6.1.9). Catalysed by nucleoside triphosphate diphosphatase: mazG.
* dATP <=> dADP. dATP + Pyruvate <=> dADP + Phosphoenolpyruvate (R01138, EC 2.7.1.40). Catalysed by pyruvate kinase: pyk.
* dADP <=> dAMP. ATP + dAMP <=> ADP + dADP (R01547, EC 2.7.4.3). Catalysed by adenylate kinase: T8T21_12505, T8T21_16020.
* dAMP <=> Deoxyadenosine. dAMP + H2O <=> Deoxyadenosine + Orthophosphate (R02088, EC 3.1.3.5, 3.1.3.89). Catalysed by 5'/3'-nucleotidase: surE; 5'-nucleotidase: T8T21_11080; 5'-nucleotidase / UDP-sugar diphosphatase: T8T21_00155.
* Deoxyadenosine <=> Deoxyinosine. Deoxyadenosine + H2O <=> Deoxyinosine + Ammonia (R02556, EC 3.5.4.4). Catalysed by adenosine deaminase: T8T21_00070.
* Deoxyadenosine <=> Adenine. Deoxyadenosine + Orthophosphate <=> Adenine + 2-Deoxy-D-ribose 1-phosphate (R02557, EC 2.4.2.1). Catalysed by purine-nucleoside phosphorylase: T8T21_09360; purine-nucleoside phosphorylase: deoD.
* L-Methionine <=> L-Methionine S-oxide. L-Methionine + Thioredoxin disulfide + H2O <=> L-Methionine S-oxide + Thioredoxin (R02025, EC 1.8.4.14). Catalysed by L-methionine (R)-S-oxide reductase: T8T21_12195.
* Cob(I)yrinate a,c diamide <=> Adenosyl cobyrinate a,c diamide. Cob(I)yrinate a,c diamide + ATP <=> Adenosyl cobyrinate a,c diamide + Triphosphate (R05220, EC 2.5.1.17). Catalysed by cob(I)alamin adenosyltransferase: T8T21_12255; cob(I)alamin adenosyltransferase: cobO.
* 1-(5'-Phosphoribosyl)-5-amino-4-imidazolecarboxamide <=> 5-Amino-4-imidazolecarboxyamide. 1-(5'-Phosphoribosyl)-5-amino-4-imidazolecarboxamide + Diphosphate <=> 5-Amino-4-imidazolecarboxyamide + 5-Phospho-alpha-D-ribose 1-diphosphate (R04378, EC 2.4.2.7). Catalysed by adenine phosphoribosyltransferase: T8T21_07000.
* Hypoxanthine <=> Adenine. Adenine + H2O <=> Hypoxanthine + Ammonia (R01244, EC 3.5.4.2). Catalysed by adenine deaminase: T8T21_10655.
* Hypoxanthine <=> Deoxyinosine. Deoxyinosine + Orthophosphate <=> Hypoxanthine + 2-Deoxy-D-ribose 1-phosphate (R02748, EC 2.4.2.1). Catalysed by purine-nucleoside phosphorylase: T8T21_09360; purine-nucleoside phosphorylase: deoD.
* Dimethylallyl diphosphate <=> tRNA containing 6-isopentenyladenosine. Dimethylallyl diphosphate + tRNA adenine <=> Diphosphate + tRNA containing 6-isopentenyladenosine (R01122, EC 2.5.1.75). Catalysed by tRNA dimethylallyltransferase: miaA (T8T21_04645).
* alpha-D-Glucose <=> D-Fructose (R00878, EC 5.3.1.5). Catalysed by xylose isomerase: T8T21_17450, xylA (T8T21_18605).
* D-Fructose <=> D-Fructose 6-phosphate. ATP + D-Fructose <=> ADP + D-Fructose 6-phosphate (R00760, EC 2.7.1.4). Catalysed by fructokinase: T8T21_08180.
* D-Fructose 1-phosphate <=> Glycerone phosphate. D-Fructose 1-phosphate <=> Glycerone phosphate + D-Glyceraldehyde (R02568, EC 4.1.2.13). Catalysed by fructose-bisphosphate aldolase, class II: T8T21_16290; fructose-bisphosphate aldolase, class I: T8T21_02905.
* D-Mannose <=> D-Mannose 6-phosphate. Protein N(pi)-phospho-L-histidine + D-Mannose <=> Protein histidine + D-Mannose 6-phosphate (R02630, EC 2.7.1.191). Catalysed by mannose PTS system EIIA component: T8T21_13315.
* alpha-D-Glucose <=> beta-D-Glucose (R01602, EC 5.1.3.3). Catalysed by aldose 1-epimerase: T8T21_14200.
* beta-D-Glucose <=> beta-D-Glucose 6-phosphate. ATP + beta-D-Glucose <=> ADP + beta-D-Glucose 6-phosphate (R01600, EC 2.7.1.2). Catalysed by glucokinase: T8T21_05050.
* alpha-D-Glucose <=> Dextrin. Dextrin + H2O <=> D-Glucose + Dextrin (R01791, EC 3.2.1.10). Catalysed by oligo-1,6-glucosidase: T8T21_13510.
* CTP <=> CMP. CTP + H2O <=> CMP + Diphosphate (R00515, EC 3.6.1.9, 3.6.1.-). Catalysed by nucleoside triphosphate diphosphatase: mazG; nucleoside triphosphate pyrophosphatase: T8T21_11325, T8T21_14630.
* CMP <=> Cytidine. CMP + H2O <=> Cytidine + Orthophosphate (R00511, EC 3.1.3.5). Catalysed by 5'/3'-nucleotidase: surE; 5'-nucleotidase / UDP-sugar diphosphatase: T8T21_00155.
* Cytidine <=> Uridine. Cytidine + H2O <=> Uridine + Ammonia (R01878, EC 3.5.4.5). Catalysed by cytidine deaminase: T8T21_00055, T8T21_09225.
* Uracil <=> Pseudouridine 5'-phosphate. Uracil + D-Ribose 5-phosphate <=> Pseudouridine 5'-phosphate + H2O (R01055, EC 4.2.1.70). Catalysed by pseudouridylate synthase: T8T21_04295.
* CDP <=> CMP. ATP + CMP <=> ADP + CDP (R00512, EC 2.7.4.25). Catalysed by CMP/dCMP kinase: T8T21_14500.
* dCTP <=> dUTP. dCTP + H2O <=> dUTP + Ammonia (R02325, EC 3.5.4.13). Catalysed by dCTP deaminase: T8T21_03105.
* dUDP <=> dUMP. ATP + dUMP <=> ADP + dUDP (R02098, EC 2.7.4.9). Catalysed by dTMP kinase: tmk.
* D-Lysine <=> 6-Amino-2-oxohexanoate. D-Lysine + 2-Oxo acid <=> 6-Amino-2-oxohexanoate + D-Amino acid (R02851, EC 2.6.1.21). Catalysed by D-alanine transaminase: T8T21_13190.
* L-Serine <=> Dehydroalanine. L-Serine <=> Dehydroalanine + H2O (R00590, EC 4.3.1.17). Catalysed by L-serine dehydratase: T8T21_19015.
* L-Serine <=> 5,10-Methylenetetrahydromethanopterin. L-Serine + 5,6,7,8-Tetrahydromethanopterin <=> 5,10-Methylenetetrahydromethanopterin + Glycine + H2O (R09099, EC 2.1.2.1). Catalysed by glycine hydroxymethyltransferase: glyA.
* D-Glycerate <=> 2-Hydroxy-3-oxopropanoate. D-Glycerate + NAD+ <=> 2-Hydroxy-3-oxopropanoate + NADH + H+ (R01745, EC 1.1.1.60). Catalysed by 2-hydroxy-3-oxopropionate reductase: T8T21_17470.
* D-Glycerate <=> 2-Hydroxy-3-oxopropanoate. D-Glycerate + NADP+ <=> 2-Hydroxy-3-oxopropanoate + NADPH + H+ (R01747, EC 1.1.1.60). Catalysed by 2-hydroxy-3-oxopropionate reductase: T8T21_17470.
* N-Acetyl-D-glucosamine <=> N-Acetyl-alpha-D-glucosamine 1-phosphate. N-Acetyl-D-glucosamine + ATP <=> N-Acetyl-alpha-D-glucosamine 1-phosphate + ADP (R08968, EC 2.7.1.162, 2.7.1.-). Catalysed by N-acetylmuramate 1-kinase: T8T21_11415.
* Chitobiose <=> N-Acetyl-D-glucosamine. Chitobiose + H2O <=> 2 N-Acetyl-D-glucosamine (R00022, EC 3.2.1.52). Catalysed by beta-N-acetylhexosaminidase: T8T21_03085.
* Uroporphyrinogen I <=> Coproporphyrinogen I. Uroporphyrinogen I <=> Coproporphyrinogen I + 4 CO2 (R04972, EC 4.1.1.37). Catalysed by uroporphyrinogen decarboxylase: hemE.
* Heme <=> Heme O. Heme + H2O + trans,trans-Farnesyl diphosphate <=> Heme O + Diphosphate (R07411, EC 2.5.1.141). Catalysed by heme o synthase: cyoE (T8T21_07050).
* Heme O <=> Heme A. Heme O + H2O + 2 Acceptor <=> Heme A + 2 Reduced acceptor (R07412, EC 1.17.99.9). Catalysed by heme a synthase: T8T21_04770.
* Hydroxyproline <=> L-1-Pyrroline-3-hydroxy-5-carboxylate. Hydroxyproline + NAD+ <=> L-1-Pyrroline-3-hydroxy-5-carboxylate + NADH + H+ (R03291, EC 1.5.1.2). Catalysed by pyrroline-5-carboxylate reductase: proC.
* Hydroxyproline <=> L-1-Pyrroline-3-hydroxy-5-carboxylate. Hydroxyproline + NADP+ <=> L-1-Pyrroline-3-hydroxy-5-carboxylate + NADPH + H+ (R03293, EC 1.5.1.2). Catalysed by pyrroline-5-carboxylate reductase: proC.
* alpha-D-Ribose 1-phosphate <=> D-Ribose 5-phosphate (R01057, EC 5.4.2.2, 5.4.2.7). Catalysed by phosphoglucomutase: T8T21_06035; phosphopentomutase: T8T21_00065.
* UMP <=> UTP. UTP + H2O <=> UMP + Diphosphate (R00662, EC 3.6.1.9, 3.6.1.-). Catalysed by nucleoside triphosphate diphosphatase: mazG; nucleoside triphosphate pyrophosphatase: T8T21_11325, T8T21_14630.
* UMP <=> Uridine. UMP + H2O <=> Uridine + Orthophosphate (R00963, EC 3.1.3.5). Catalysed by 5'/3'-nucleotidase: surE; 5'-nucleotidase / UDP-sugar diphosphatase: T8T21_00155.
* UMP <=> Uracil. UMP + Diphosphate <=> Uracil + 5-Phospho-alpha-D-ribose 1-diphosphate (R00966, EC 2.4.2.9). Catalysed by uracil phosphoribosyltransferase: upp (T8T21_00075).
* Thiamin diphosphate <=> Thiamin monophosphate. Thiamin diphosphate + H2O <=> Thiamin monophosphate + Orthophosphate (R00615, EC 3.6.1.-). Catalysed by ribosome biogenesis GTPase / thiamine phosphate phosphatase: rsgA.
* Thiamin diphosphate <=> Thiamin triphosphate. Thiamin diphosphate + ADP <=> Thiamin triphosphate + AMP (R11319, EC 2.7.4.3). Catalysed by adenylate kinase: T8T21_12505, T8T21_16020.
* Inositol 1-phosphate <=> myo-Inositol. Inositol 1-phosphate + H2O <=> myo-Inositol + Orthophosphate (R01185, EC 3.1.3.25). Catalysed by myo-inositol-1(or 4)-monophosphatase: T8T21_08670, T8T21_10490.
* myo-Inositol <=> 2,4,6/3,5-Pentahydroxycyclohexanone. myo-Inositol + NAD+ <=> 2,4,6/3,5-Pentahydroxycyclohexanone + NADH + H+ (R01183, EC 1.1.1.18). Catalysed by myo-inositol 2-dehydrogenase / D-chiro-inositol 1-dehydrogenase: iolG (T8T21_08915), T8T21_13870.
* 2,4,6/3,5-Pentahydroxycyclohexanone <=> 3D-3,5/4-Trihydroxycyclohexane-1,2-dione. 2,4,6/3,5-Pentahydroxycyclohexanone <=> 3D-3,5/4-Trihydroxycyclohexane-1,2-dione + H2O (R02782, EC 4.2.1.44). Catalysed by inosose dehydratase: T8T21_16315.
* 3D-3,5/4-Trihydroxycyclohexane-1,2-dione <=> 5-Deoxy-D-glucuronate. 3D-3,5/4-Trihydroxycyclohexane-1,2-dione + H2O <=> 5-Deoxy-D-glucuronate (R08603, EC 3.7.1.22). Catalysed by 3D-(3,5/4)-trihydroxycyclohexane-1,2-dione acylhydrolase (decyclizing): iolD (T8T21_16305).
* 5-Deoxy-D-glucuronate <=> 2-Deoxy-5-keto-D-gluconic acid (R08503, EC 5.3.1.30). Catalysed by 5-deoxy-glucuronate isomerase: iolB (T8T21_08910), T8T21_16295.
* Links Menaquinol and Menaquinone. 2 Menaquinol + Oxygen + n H+ <=> 2 Menaquinone + 2 H2O + n H+ (R09492, EC 7.1.1.5). Catalysed by cytochrome aa3-600 menaquinol oxidase subunit II: T8T21_02220, T8T21_17215.
* Menaquinone <=> Menaquinol. Menaquinone + H+ + NADH <=> Menaquinol + NAD+ (R02964, EC 1.6.5.2). Catalysed by NAD(P)H dehydrogenase (quinone): T8T21_14140, T8T21_19710, wrbA (T8T21_20235).
* 4-Hydroxybenzoate <=> 3,4-Dihydroxybenzoate. 4-Hydroxybenzoate + Oxygen + NADPH + H+ <=> 3,4-Dihydroxybenzoate + NADP+ + H2O (R01298, EC 1.14.13.2). Catalysed by p-hydroxybenzoate 3-monooxygenase: pobA (T8T21_16740).
* 2-Polyprenyl-6-methoxyphenol <=> 2-Polyprenyl-6-methoxy-1,4-benzoquinone. 2-Polyprenyl-6-methoxyphenol + Oxygen <=> 2-Polyprenyl-6-methoxy-1,4-benzoquinone + H2O (R08773, EC 1.14.13.-). Catalysed by 2-octaprenyl-6-methoxyphenol hydroxylase: T8T21_07435, T8T21_12150.
* 2-Polyprenyl-6-methoxy-1,4-benzoquinone <=> 2-Polyprenyl-3-methyl-6-methoxy-1,4-benzoquinone. 2-Polyprenyl-6-methoxy-1,4-benzoquinone + S-Adenosyl-L-methionine <=> 2-Polyprenyl-3-methyl-6-methoxy-1,4-benzoquinone + S-Adenosyl-L-homocysteine (R08774). Catalysed by demethylmenaquinone methyltransferase / 2-methoxy-6-polyprenyl-1,4-benzoquinol methylase: ubiE.
* Links Ubiquinol and Ubiquinone. 2 Ubiquinol + Oxygen + 4 H+ <=> 2 Ubiquinone + 2 H2O + 4 H+ (R11325, EC 7.1.1.7). Catalysed by cytochrome bd ubiquinol oxidase subunit I: T8T21_06155; cytochrome bd ubiquinol oxidase subunit II: cydB (T8T21_06150).
* Carboxynorspermidine <=> Norspermidine. Carboxynorspermidine <=> Norspermidine + CO2 (R09082, EC 4.1.1.96). Catalysed by carboxynorspermidine decarboxylase: T8T21_01820.
* meso-2,6-Diaminoheptanedioate <=> UDP-N-acetylmuramoyl-L-alanyl-gamma-D-glutamyl-meso-2,6-diaminopimelate. ATP + UDP-N-acetylmuramoyl-L-alanyl-D-glutamate + meso-2,6-Diaminoheptanedioate <=> ADP + Orthophosphate + UDP-N-acetylmuramoyl-L-alanyl-gamma-D-glutamyl-meso-2,6-diaminopimelate (R02788, EC 6.3.2.13). Catalysed by UDP-N-acetylmuramoyl-L-alanyl-D-glutamate--2,6-diaminopimelate ligase: T8T21_06710.
* UDP-N-acetylmuramoyl-L-alanyl-gamma-D-glutamyl-meso-2,6-diaminopimelate <=> UDP-N-acetylmuramoyl-L-alanyl-D-glutamyl-6-carboxy-L-lysyl-D-alanyl-D-alanine. ATP + UDP-N-acetylmuramoyl-L-alanyl-gamma-D-glutamyl-meso-2,6-diaminopimelate + D-Alanyl-D-alanine <=> ADP + Orthophosphate + UDP-N-acetylmuramoyl-L-alanyl-D-glutamyl-6-carboxy-L-lysyl-D-alanyl-D-alanine (R04617, EC 6.3.2.10). Catalysed by UDP-N-acetylmuramoyl-tripeptide--D-alanyl-D-alanine ligase: murF (T8T21_06705).
* UDP-N-acetylmuramoyl-L-alanyl-D-glutamyl-6-carboxy-L-lysyl-D-alanyl-D-alanine <=> Undecaprenyl-diphospho-N-acetylmuramoyl-L-alanyl-D-glutamyl-meso-2,6-diaminopimeloyl-D-alanyl-D-alanine. UDP-N-acetylmuramoyl-L-alanyl-D-glutamyl-6-carboxy-L-lysyl-D-alanyl-D-alanine + di-trans,poly-cis-Undecaprenyl phosphate <=> UMP + Undecaprenyl-diphospho-N-acetylmuramoyl-L-alanyl-D-glutamyl-meso-2,6-diaminopimeloyl-D-alanyl-D-alanine (R05630, EC 2.7.8.13). Catalysed by phospho-N-acetylmuramoyl-pentapeptide-transferase: mraY (T8T21_06700).
* Undecaprenyl-diphospho-N-acetylmuramoyl-L-alanyl-D-glutamyl-meso-2,6-diaminopimeloyl-D-alanyl-D-alanine <=> Undecaprenyl-diphospho-N-acetylmuramoyl-(N-acetylglucosamine)-L-alanyl-D-glutamyl-meso-2,6-diaminopimeloyl-D-alanyl-D-alanine. Undecaprenyl-diphospho-N-acetylmuramoyl-L-alanyl-D-glutamyl-meso-2,6-diaminopimeloyl-D-alanyl-D-alanine + UDP-N-acetyl-alpha-D-glucosamine <=> Undecaprenyl-diphospho-N-acetylmuramoyl-(N-acetylglucosamine)-L-alanyl-D-glutamyl-meso-2,6-diaminopimeloyl-D-alanyl-D-alanine + UDP (R05032, EC 2.4.1.227). Catalysed by UDP-N-acetylglucosamine--N-acetylmuramyl-(pentapeptide) pyrophosphoryl-undecaprenol N-acetylglucosamine transferase: T8T21_06680.
* UDP-glucose <=> D-Glucose 1-phosphate. UDP-glucose + H2O <=> UMP + D-Glucose 1-phosphate (R00287, EC 3.6.1.9). Catalysed by nucleoside triphosphate diphosphatase: mazG.
* Sucrose <=> D-Glucose + D-Fructose. Sucrose + H2O <=> D-Fructose + D-Glucose (R00801, EC 3.2.1.10, 3.2.1.20). Catalysed by oligo-1,6-glucosidase: T8T21_13510; alpha-glucosidase: T8T21_05020, T8T21_07265.
